Biosynthesis of enediyne antibiotics - Streptomyces sp. CA-256286
KEGG pathway stcz01059
Organism: Streptomyces sp. CA-256286 (Prokaryotes > Bacteria > Actinomycetota > Streptomyces)
The steps and any description are KEGG's general ones. This genome's genes are matched to them by orthology.
Only part of this genome's gene assignments is listed here.
Class: Metabolism > Metabolism of terpenoids and polyketides

Reactions
  Calicheamicinone <=> Calicheamicin T0. dTDP-4-hydroxyamino-4,6-dideoxy-alpha-D-glucose + Calicheamicinone <=> dTDP + Calicheamicin T0 (R11417, EC 2.4.1.-). Catalysed by calicheamicinone 4-hydroxyamino-4,6-dideoxy-alpha-D-glucosyltransferase: JHY03_07270.
  4-Deoxy-4-thio-alpha-D-digitoxosyl-calicheamicin T0 + 5-Iodo-2,3-dimethoxyorsellinate-[acp] => Calicheamicin PsAg. 4-Deoxy-4-thio-alpha-D-digitoxosyl-calicheamicin T0 + 5-Iodo-2,3-dimethoxyorsellinate-[acp] <=> Calicheamicin PsAg + Acyl-carrier protein (R11419). Catalysed by acyltransferase: JHY03_19300.
